Nucleotides and nucleic acids in an organism or community that the file does not name
Subsystem of Mergem of iBsu1103v2 translated to bigg (mergem v1.1.0) (felipeg210303/GEMcompare), a genome-scale metabolic model of an organism or community that the file does not name. It holds 7 reactions and 5 genes.
The model file names no subsystems; reactions are grouped by the subsystem or pathway that their identifiers have in BiGG, VMH, KEGG or MetaCyc, so a group may be only a fragment of its pathway.

1. NAD kinase (dCTP) (R_NADK4), EC 2.7.1.23
   NAD_C21H26N7O14P2 + dCTP_C9H13N3O13P3 <=> NADP_C21H26N7O17P3 + dCDP_C9H13N3O10P2  (cytosol)
   Genes: peg.1162

2. NAD kinase (dGTP) (R_NADK3), EC 2.7.1.23
   NAD_C21H26N7O14P2 + dGTP_C10H13N5O13P3 <=> NADP_C21H26N7O17P3 + dGDP_C10H13N5O10P2  (cytosol)
   Genes: peg.1162

3. 2',3'-Cyclic GMP 3'-nucleotidohydrolase (R_23CN2P4), EC 3.1.4.16
   H2O_H2O + 2',3'-Cyclic GMP => Gp_C10H13N5O8P  (cytosol)
   Genes: peg.784

4. 2',3'-Cyclic AMP 3'-nucleotidohydrolase (23CN2P1), EC 3.1.4.16
   H2O_H2O + 2',3'-Cyclic AMP => 3'-AMP_C10H13N5O7P  (cytosol)
   Genes: peg.784

5. 3'-Adenosine monophosphate phosphohydrolase (R_3NUCLE1), EC 3.1.3.6
   H2O_H2O + 3'-AMP_C10H13N5O7P => Phosphate_HO4P + H+_H + Adenosine_C10H13N5O4  (cytosol)
   Genes: peg.784 or peg.733

6. Purine nucleosideorthophosphate ribosyltransferase (PUNP8), EC 2.4.2.1
   Phosphate_HO4P + H+_H + Nebularine_C10H12N4O4 <=> Purine_C5H4N4 + Ribose 1-phosphate  (cytosol)
   Genes: peg.1967 or peg.2354

7. Cytidine 3'-phosphate phosphohydrolase (3NUCLE3), EC 3.1.3.6
   H2O_H2O + 3'-CMP_C9H13N3O8P => Phosphate_HO4P + H+_H + Cytidine_C9H13N3O5  (cytosol)
   Genes: peg.784 or peg.733

Genes: peg.1162, peg.784, peg.733, peg.1967, peg.2354